One subsystem of Model Exported from COBRA Toolbox (hongzhonglu/yeast_GEM_multi_omics_analysis), a genome-scale metabolic model of Saccharomyces cerevisiae S288C: 14 reactions.

- H2O (s_0803) <=> H2O (s_3226) in the cytoplasm. H2O transport, cytoplasm-mitochondrial membrane, no gene assigned.
- carbon dioxide (s_0456) <=> carbon dioxide (s_3129) in the cytoplasm. carbon dioxide transport, cytoplasm-mitochondrial membrane, no gene assigned.
- palmitoleoyl-CoA(4-) (s_2877) <=> palmitoleoyl-CoA(4-) (s_3320) in the cytoplasm. palmitoleoyl-CoA transport, cytoplasm-mitochondrial membrane, no gene assigned.
- oleoyl-CoA (s_1262) <=> oleoyl-CoA (s_3322) in the cytoplasm. oleoyl-CoA transport, cytoplasm-mitochondrial membrane, no gene assigned.
- diglyceride (1-16:0, 2-16:1) (s_3521) <=> diglyceride (1-16:0, 2-16:1) (s_3497) in the cytoplasm. diglyceride (1-16:0, 2-16:1) transport, mitochondrial membrane-cytoplasm, no gene assigned.
- diglyceride (1-16:1, 2-16:1) (s_3522) <=> diglyceride (1-16:1, 2-16:1) (s_3500) in the cytoplasm. diglyceride (1-16:1, 2-16:1) transport, mitochondrial membrane-cytoplasm, no gene assigned.
- diglyceride (1-18:0, 2-16:1) (s_3523) <=> diglyceride (1-18:0, 2-16:1) (s_3502) in the cytoplasm. diglyceride (1-18:0, 2-16:1) transport, mitochondrial membrane-cytoplasm, no gene assigned.
- diglyceride (1-18:1, 2-16:1) (s_3524) <=> diglyceride (1-18:1, 2-16:1) (s_3504) in the cytoplasm. diglyceride (1-18:1, 2-16:1) transport, mitochondrial membrane-cytoplasm, no gene assigned.
- diglyceride (1-16:0, 2-18:1) (s_3525) <=> diglyceride (1-16:0, 2-18:1) (s_3506) in the cytoplasm. diglyceride (1-16:0, 2-18:1) transport, mitochondrial membrane-cytoplasm, no gene assigned.
- diglyceride (1-16:1, 2-18:1) (s_3526) <=> diglyceride (1-16:1, 2-18:1) (s_3508) in the cytoplasm. diglyceride (1-16:1, 2-18:1) transport, mitochondrial membrane-cytoplasm, no gene assigned.
- palmitate (s_3271) <=> palmitate (s_1286) in the cytoplasm. palmitate transport, mitochondrial membrane-cytoplasm, no gene assigned.
- stearate (s_3277) <=> stearate (s_1449) in the cytoplasm. stearate transport, mitochondrial membrane-cytoplasm, no gene assigned.
- phosphatidylglycerol backbone (s_3736) => phosphatidylglycerol backbone (s_3737) in the cytoplasm. phosphatidylglycerol transport, no gene assigned. pseudo-reaction part of the SLIMEr formalism (PR #112); units in mg/gDWh
- cardiolipin backbone (s_3738) => cardiolipin backbone (s_3739) in the cytoplasm. cardiolipin transport, no gene assigned. pseudo-reaction part of the SLIMEr formalism (PR #112); units in mg/gDWh

Subsystem: Transport [c, mm]